89153.9 (emmamglass/ProbioticsAndWomensHealth): Fatty acid biosynthesis
Organism: [Clostridium] hylemonae
36 reactions and 21 genes.
The model file names no subsystems; reactions are grouped by the subsystem or pathway that their identifiers have in BiGG, VMH, KEGG or MetaCyc, so a group may be only a fragment of its pathway.
Gene identifiers with a prefix, such as bgm:CAL15_20670, appear to be sequence matches in KEGG and can belong to other species.

1. Acyl-Coenzyme A Ligase (rxn37337_c), EC 6.2.1.3
   Palmitate + ATP + CoA → Palmitoyl-CoA + PPi + AMP + H+  (cytosol)
   Genes: bgm:CAL15_20670 or noa:BKM31_00340 or cdy:F3K33_18190

2. 2enoyl-acp reductase (c4:0) (rxn31253_c), EC 1.3.1.9, 2.3.1.86
   Butyryl-ACP + NAD ⇌ But-2-enoyl-[acyl-carrier protein] + NADH + 2 H+  (cytosol)
   Genes: csci:HDCHBGLK_00610 or lrh:LGG_02118

3. Crotonoyl-[Acyl-Carrier-Protein] Hydratase (rxn31321_c), EC 4.2.1.58
   (R)-3-Hydroxybutanoyl-[acyl-carrier protein] ⇌ H2O + But-2-enoyl-[acyl-carrier protein]  (cytosol)
   Genes: csci:HDCHBGLK_00605

4. C-acyltransferase(decarboxylating, oxoacyl- and enoyl-reducing) (rxn31275_c), EC 1.3.1.9, 2.3.1.86
   Myristoyl-ACP + NAD ⇌ (2E)-Tetradecenoyl-[acp] + NADH + 2 H+  (cytosol)
   Genes: csci:HDCHBGLK_00610 or lrh:LGG_02118

5. Fatty-Acid Synthase (rxn31326_c), EC 2.3.1.85, 2.3.1.86, 4.2.1.59
   HMA ⇌ H2O + (2E)-Tetradecenoyl-[acp]  (cytosol)
   Genes: csci:HDCHBGLK_00605

6. Trans Dodec-2-Enoyl-[Acp] Reductase (rxn25749_c), EC 1.3.1.9, 2.3.1.86
   Dodecanoyl-ACP + NAD ⇌ (2E)-Dodecenoyl-[acp] + NADH + 2 H+  (cytosol)
   Genes: csci:HDCHBGLK_00610 or lrh:LGG_02118

7. Fatty-Acid Synthase (rxn31325_c), EC 2.3.1.85, 2.3.1.86, 4.2.1.58
   D-3-Hydroxydodecanoyl-[acp] ⇌ H2O + (2E)-Dodecenoyl-[acp]  (cytosol)
   Genes: csci:HDCHBGLK_00605

8. 2enoyl-acp reductase (c16:0) (rxn31277_c), EC 1.3.1.9, 2.3.1.86
   hexadecanoyl-acp + NAD ⇌ (2E)-Hexadecenoyl-[acp] + NADH + H+  (cytosol)
   Genes: csci:HDCHBGLK_00610 or lrh:LGG_02118

9. Fatty-Acid Synthase (rxn31327_c), EC 2.3.1.85, 2.3.1.86, 4.2.1.61
   2 H+ + R-3-hydroxypalmitoyl-acyl-carrierprotein- ⇌ H2O + (2E)-Hexadecenoyl-[acp]  (cytosol)
   Genes: csci:HDCHBGLK_00605

10. Trans Oct-2-Enoyl-[Acp] Reductase (rxn25746_c), EC 1.3.1.9, 2.3.1.86
   Octanoyl-ACP + NAD ⇌ (2E)-Octenoyl-[acp] + NADH + H+  (cytosol)
   Genes: csci:HDCHBGLK_00610 or lrh:LGG_02118

11. Fatty-Acid Synthase (rxn31323_c), EC 2.3.1.85, 2.3.1.86, 4.2.1.58
   (R)-3-Hydroxyoctanoyl-[acyl-carrier protein] ⇌ H2O + (2E)-Octenoyl-[acp]  (cytosol)
   Genes: csci:HDCHBGLK_00605

12. 2enoyl-acp reductase (c10:0) (rxn31272_c), EC 1.3.1.9, 2.3.1.86
   Decanoyl-ACP + NAD ⇌ (2E)-Decenoyl-[acp] + NADH + 2 H+  (cytosol)
   Genes: csci:HDCHBGLK_00610 or lrh:LGG_02118

13. Fatty-Acid Synthase (rxn31324_c), EC 2.3.1.85, 2.3.1.86, 4.2.1.58
   (R)-3-Hydroxydecanoyl-[acyl-carrier protein] ⇌ H2O + H+ + (2E)-Decenoyl-[acp]  (cytosol)
   Genes: csci:HDCHBGLK_00605

14. Trans Hex-2-Enoyl-[Acp]-Reductase (rxn25745_c), EC 1.3.1.9, 2.3.1.86
   Hexanoyl-ACP + NAD ⇌ (2E)-Hexenoyl-[acp] + NADH + H+  (cytosol)
   Genes: csci:HDCHBGLK_00610 or lrh:LGG_02118

15. Fatty-Acid Synthase (rxn31322_c), EC 2.3.1.85, 2.3.1.86, 4.2.1.58
   D-3-Hydroxyhexanoyl-[acp] ⇌ H2O + (2E)-Hexenoyl-[acp]  (cytosol)
   Genes: csci:HDCHBGLK_00605

16. (3R)-3-Hydroxypalmitoyl-[acyl-carrier-protein]:NADP+ oxidoreductase (rxn31257_c), EC 1.1.1.100, 2.3.1.85, 2.3.1.86
   R-3-hydroxypalmitoyl-acyl-carrierprotein- + NADP + 2 H+ ⇌ 3-oxohexadecanoyl-acp + NADPH  (cytosol)
   Genes: csci:HDCHBGLK_00930 or ppsc:EHS13_35900 or rer:RER_50700 or csci:HDCHBGLK_02470 or bpar:BN117_0980 or mhas:MHAS_02970 or csci:HDCHBGLK_00608 or csci:HDCHBGLK_00258 or cbol:CGC65_09745

17. 3-oxoacyl-[acyl-carrier-protein] synthase (rxn31276_c), EC 2.3.1.179, 2.3.1.180, 2.3.1.41
   Myristoyl-ACP + Malonyl-acyl-carrierprotein- ⇌ CO2 + 3-oxohexadecanoyl-acp + ACP  (cytosol)
   Genes: csci:HDCHBGLK_00607

18. FabD (rxn30156_c), EC 2.3.1.39, 2.3.1.85, 2.3.1.86
   ACP + H+ + Malonyl-CoA ⇌ Malonyl-acyl-carrierprotein- + CoA  (cytosol)
   Genes: csci:HDCHBGLK_00609

19. 3-oxo-hexanoyl-[acyl-carrier protein] synthase (rxn38482_c), EC 2.3.1.179, 2.3.1.180, 2.3.1.41
   Butyryl-ACP + Malonyl-acyl-carrierprotein- ⇌ CO2 + 3-Oxohexanoyl-[acp] + ACP  (cytosol)
   Genes: csci:HDCHBGLK_00607

20. 3-Hydroxyhexanoyl-[Acyl-Carrier Protein] Reductase (rxn38484_c), EC 1.1.1.100, 2.3.1.85, 2.3.1.86
   D-3-Hydroxyhexanoyl-[acp] + NADP ⇌ 3-Oxohexanoyl-[acp] + NADPH  (cytosol)
   Genes: csci:HDCHBGLK_00930 or ppsc:EHS13_35900 or rer:RER_50700 or csci:HDCHBGLK_02470 or bpar:BN117_0980 or mhas:MHAS_02970 or csci:HDCHBGLK_00608 or csci:HDCHBGLK_00258 or cbol:CGC65_09745

21. Fatty-Acyl-Acp Hydrolase (N-C8:0) (rxn34727_c), EC 3.1.2.-, 3.1.2.14
   H2O + Octanoyl-ACP ⇌ octanoate + H+ + ACP  (cytosol)
   Genes: csci:HDCHBGLK_01445

22. Fatty-Acyl-Acp Hydrolase (N-C10:0) (rxn34719_c), EC 3.1.2.-, 3.1.2.14
   H2O + Decanoyl-ACP ⇌ Decanoate + H+ + ACP  (cytosol)
   Genes: csci:HDCHBGLK_01445

23. 3.1.2.21-RXN (rxn37968_c), EC 3.1.2.14
   H2O + Dodecanoyl-ACP ⇌ ddca + H+ + ACP  (cytosol)
   Genes: csci:HDCHBGLK_01445

24. 3-oxo-decanoyl-[acyl-carrier protein] synthase (rxn38486_c), EC 2.3.1.179, 2.3.1.180, 2.3.1.41
   Octanoyl-ACP + Malonyl-acyl-carrierprotein- ⇌ CO2 + 3-oxodecanoyl-acp + ACP  (cytosol)
   Genes: csci:HDCHBGLK_00607

25. (3R)-3-Hydroxydecanoyl-[acyl-carrier-protein]:NADP+ oxidoreductase (rxn31255_c), EC 1.1.1.100, 2.3.1.85, 2.3.1.86
   (R)-3-Hydroxydecanoyl-[acyl-carrier protein] + NADP ⇌ 3-oxodecanoyl-acp + NADPH + H+  (cytosol)
   Genes: csci:HDCHBGLK_00930 or ppsc:EHS13_35900 or rer:RER_50700 or csci:HDCHBGLK_02470 or bpar:BN117_0980 or mhas:MHAS_02970 or csci:HDCHBGLK_00608 or csci:HDCHBGLK_00258 or cbol:CGC65_09745

26. Beta-Ketoacyl-Acp Synthetase (rxn38490_c), EC 2.3.1.179, 2.3.1.180, 2.3.1.41
   Dodecanoyl-ACP + Malonyl-acyl-carrierprotein- ⇌ CO2 + 3-oxotetradecanoyl-acp + ACP  (cytosol)
   Genes: csci:HDCHBGLK_00607

27. 3-Oxo-Meristoyl-[Acyl-Carrier Protein] Reductase (rxn38492_c), EC 1.1.1.100, 2.3.1.85, 2.3.1.86
   HMA + NADP ⇌ 3-oxotetradecanoyl-acp + NADPH  (cytosol)
   Genes: csci:HDCHBGLK_00930 or ppsc:EHS13_35900 or rer:RER_50700 or csci:HDCHBGLK_02470 or bpar:BN117_0980 or mhas:MHAS_02970 or csci:HDCHBGLK_00608 or csci:HDCHBGLK_00258 or cbol:CGC65_09745

28. 3-oxo-octanoyl-[acyl-carrier protein] synthase (rxn38485_c), EC 2.3.1.179, 2.3.1.180, 2.3.1.41
   H+ + Hexanoyl-ACP + Malonyl-acyl-carrierprotein- ⇌ CO2 + 3-oxooctanoyl-acp + ACP  (cytosol)
   Genes: csci:HDCHBGLK_00607

29. (3R)-3-Hydroxyoctanoyl-[acyl-carrier-protein]:NADP+ oxidoreductase (rxn31256_c), EC 1.1.1.100, 2.3.1.85, 2.3.1.86
   (R)-3-Hydroxyoctanoyl-[acyl-carrier protein] + NADP ⇌ 3-oxooctanoyl-acp + NADPH + H+  (cytosol)
   Genes: csci:HDCHBGLK_00930 or ppsc:EHS13_35900 or rer:RER_50700 or csci:HDCHBGLK_02470 or bpar:BN117_0980 or mhas:MHAS_02970 or csci:HDCHBGLK_00608 or csci:HDCHBGLK_00258 or cbol:CGC65_09745

30. Acetoacetyl-[Acyl-Carrier Protein] Synthase (rxn37965_c), EC 2.3.1.179, 2.3.1.180, 2.3.1.41
   Acetyl-ACP + Malonyl-acyl-carrierprotein- ⇌ CO2 + Acetoacetyl-ACP + ACP  (cytosol)
   Genes: csci:HDCHBGLK_00607

31. (3R)-3-Hydroxybutanoyl-[acyl-carrier protein]:NADP+ oxidoreductase (rxn31254_c), EC 1.1.1.100, 2.3.1.85, 2.3.1.86
   (R)-3-Hydroxybutanoyl-[acyl-carrier protein] + NADP ⇌ Acetoacetyl-ACP + NADPH  (cytosol)
   Genes: csci:HDCHBGLK_00930 or ppsc:EHS13_35900 or rer:RER_50700 or csci:HDCHBGLK_02470 or bpar:BN117_0980 or mhas:MHAS_02970 or csci:HDCHBGLK_00608 or csci:HDCHBGLK_00258 or cbol:CGC65_09745

32. 3-oxo-dodecanoyl-[acyl-carrier protein] synthase (rxn38487_c), EC 2.3.1.179, 2.3.1.180, 2.3.1.41
   Decanoyl-ACP + Malonyl-acyl-carrierprotein- ⇌ CO2 + 3-oxododecanoyl-acp + ACP  (cytosol)
   Genes: csci:HDCHBGLK_00607

33. 3-Oxo-Dodecanoyl-[Acyl-Carrier Protein] Reductase (rxn38489_c), EC 1.1.1.100, 2.3.1.85, 2.3.1.86
   D-3-Hydroxydodecanoyl-[acp] + NADP ⇌ 3-oxododecanoyl-acp + NADPH  (cytosol)
   Genes: csci:HDCHBGLK_00930 or ppsc:EHS13_35900 or rer:RER_50700 or csci:HDCHBGLK_02470 or bpar:BN117_0980 or mhas:MHAS_02970 or csci:HDCHBGLK_00608 or csci:HDCHBGLK_00258 or cbol:CGC65_09745

34. 3-Oxoacyl-[Acyl-Carrier-Protein] Synthase Homolog (rxn30096_c), EC 2.3.1.-, 2.3.1.179, 2.3.1.41
   H+ + hexadecanoyl-acp + Malonyl-acyl-carrierprotein- ⇌ 3-Oxostearoyl-[acp] + CO2 + ACP  (cytosol)
   Genes: csci:HDCHBGLK_00607

35. acetyl-CoA:[acyl-carrier-protein] S-acetyltransferase (rxn05349_c), EC 2.3.1.179, 2.3.1.180, 2.3.1.38
   Acetyl-CoA + ACP ⇌ CoA + Acetyl-ACP  (cytosol)

36. ACCOACr (rxn38011_c), EC 6.4.1.2
   ATP + Acetyl-CoA + H2CO3 → ADP + Phosphate + H+ + Malonyl-CoA  (cytosol)
   Genes: csci:HDCHBGLK_00606 or lfr:LC40_0226 or csci:HDCHBGLK_00604